Butanoate metabolism in Saccharomyces cerevisiae S288C
Subsystem of The Consensus Genome-Scale Metabolic Model of Yeast (hongzhonglu/digital_cell_course), a genome-scale metabolic model of Saccharomyces cerevisiae S288C. It holds 6 reactions and 5 genes.

- (R,R)-2,3-butanediol + NAD <=> (R)-acetoin + H+ + NADH in the cytoplasm. (R,R)-butanediol dehydrogenase (EC 1.1.1.4), encoded by BDH1.
- 2 acetaldehyde => (R)-acetoin in the cytoplasm. acetaldehyde condensation (EC 4.1.1.-, 4.1.1.1, 4.1.1.43, 4.1.1.74), encoded by PDC6 or PDC1 or PDC5. PMID 12902239.
- H+ + NADH + diacetyl => (R)-acetoin + NAD in the cytoplasm. (R)-Acetoin:NAD+ oxidoreductase (EC 1.1.1.303), encoded by BDH2. added after new annotation (PR #142) | rxnDirection curated (PR #227)
- NAD [nucleus] + (R)-acetoin [nucleus] <=> H+ [cytoplasm] + diacetyl [nucleus] + NADH [nucleus]. Probable diacetyl reductase [(R)-acetoin forming] 2 (EC 1.1.1.303), encoded by BDH2. added after new annotation (PR #142)
- ATP + CoA + acetoacetate => acetoacetyl-CoA + AMP + diphosphate in the cytoplasm. Acetoacetate:CoA ligase (AMP-forming) (EC 6.2.1.16), no gene assigned. added after the Biolog update (PR #149); rhea:16117;acetoacetate_C Source
- NAD + meso-2,3-butanediol <=> H+ + NADH + acetoin in the cytoplasm. meso-2,3-butanediol dehydrogenase (EC 1.1.1.-), encoded by BDH2 or BDH1. New rxns from databases curation (PR #304)